Path2Models BMID000000142162: Fatty acid elongation
Organism: Natronomonas moolapensis (strain DSM 18674 / JCM 14361 / 8.8.11)
1 reaction and 3 genes.
The model assigns no subsystems; reactions are grouped by the KEGG pathway of their KEGG reaction, so a group may be only a fragment of its pathway. Arrows are two-way because the pipeline did not curate directions.

1. butanoyl-CoA:acetyl-CoA C-butanoyltransferase, EC 2.3.1.155, 2.3.1.16, 2.3.1.9
   CoA + 3-oxohexanoyl-CoA <=> acetyl-CoA(4-) + butanoyl-CoA  (intracellular)
   Genes: NMLP_RS08135 or NMLP_RS10090 or NMLP_RS10980

Genes: NMLP_RS08135, NMLP_RS10090, NMLP_RS10980